AGORA2 Escherichia coli KTE9: Vitamin B6 metabolism
Organism: Escherichia coli KTE9
15 reactions and 20 genes.

reaction | equation | compartment | EC | gene rule | PMID
E4PD: Erythrose 4-phosphate dehydrogenase | D-Erythrose 4-phosphate + Water + Nicotinamide adenine dinucleotide <-> 4-Phospho-D-erythronate + 2 proton + Nicotinamide adenine dinucleotide - reduced | cytosol | 1.2.1.72 | 1169329.3.2147.peg | -
PERD: Erythronate 4-phosphate (4per) dehydrogenase | 4-Phospho-D-erythronate + Nicotinamide adenine dinucleotide <-> proton + Nicotinamide adenine dinucleotide - reduced + 2-Oxo-3-hydroxy-4-phosphobutanoate | cytosol | 1.1.1.290 | 1169329.3.1723_4.peg or 1169329.3.3137_3.peg | -
OHPBAT: O-Phospho-4-hydroxy-L-threonine:2-oxoglutarate aminotransferase | L-glutamate + 2-Oxo-3-hydroxy-4-phosphobutanoate <-> 2-Oxoglutarate + O-Phospho-4-hydroxy-L-threonine | cytosol | 2.6.1.52 | 1169329.3.1611.peg | -
4HTHRS: 4-Hydroxy-L-threonine synthase | Water + O-Phospho-4-hydroxy-L-threonine -> 4-Hydroxy-L-threonine + hydrogenphosphate | cytosol | 4.2.3.1 | WCK_RS19415 or WP_000781063.1 | -
PHTHRDH: NAD-dependent threonine 4-phosphate dehydrogenase | Nicotinamide adenine dinucleotide + O-Phospho-4-hydroxy-L-threonine <-> 2-Amino-3-oxo-4-phosphonooxybutyrate + proton + Nicotinamide adenine dinucleotide - reduced | cytosol | 1.1.1.262 | 1169329.3.699_6.peg | -
AMOPBHL: 4-hydroxythreonine-4-phosphate dehydrogenase | 2-Amino-3-oxo-4-phosphonooxybutyrate + proton -> 3-Amino-2-oxopropyl phosphate + Carbon dioxide | cytosol | 1.1.1.262 | WP_000241280.1 or WCK_RS19165 | -
PDX5PSYN: pyridoxine 5-phosphate synthase | 3-Amino-2-oxopropyl phosphate + 1-deoxy-D-xylulose 5-phosphate -> 2 Water + proton + Pyridoxine 5-phosphate + hydrogenphosphate | cytosol | 2.6.99.2 | 1169329.3.3418.peg | -
PDX5PO: Pyridoxine 5-Phosphate Oxidase | O2 + Pyridoxine 5-phosphate -> Hydrogen peroxide + Pyridoxal 5-phosphate | cytosol | 1.4.3.5 | 1169329.3.2415.peg | -
PYDXPP: Pyridoxal 5-Phosphate Phosphatase | Water + Pyridoxal 5-phosphate -> hydrogenphosphate + Pyridoxal | cytosol | 3.1.3.74 | 1169329.3.1461_16.peg | -
PYDXK: Pyridoxal Kinase | ATP + Pyridoxal -> ADP + proton + Pyridoxal 5-phosphate | cytosol | 2.7.1.35 | 1169329.3.2413_11.peg or 1169329.3.3219_11.peg | -
PDX5PO2: pyridoxine 5-phosphate oxidase (anaerboic | Nicotinamide adenine dinucleotide + Pyridoxine 5-phosphate -> proton + Nicotinamide adenine dinucleotide - reduced + Pyridoxal 5-phosphate | cytosol | 1.4.3.5 | - | -
POTOR: 4-(phosphonooxy)threonine:NAD oxidoreductase | Nicotinamide adenine dinucleotide + O-Phospho-4-hydroxy-L-threonine <-> 3-Amino-2-oxopropyl phosphate + Carbon dioxide + Nicotinamide adenine dinucleotide - reduced | cytosol | - | WP_000241280.1 or WCK_RS19165 | -
PYDAMK: Pyridoxamine Kinase | ATP + Pyridoxamine -> ADP + proton + Pyridoxamine 5-phosphate | cytosol | 2.7.1.35 | (WCK_RS11045 or WCK_RS07185 or WP_001578423.1) or (WCK_RS19420 or WP_001577685.1) | -
PYAM5POr: Pyridoxamine 5-Phosphate Oxidase | Water + O2 + Pyridoxamine 5-phosphate -> Hydrogen peroxide + Ammonium + Pyridoxal 5-phosphate | cytosol | 1.4.3.5 | WCK_RS11035 | -
PYDXNK: Pyridoxine Kinase | ATP + Pyridoxine -> ADP + proton + Pyridoxine 5-phosphate | cytosol | 2.7.1.35 | (WCK_RS11045 or WCK_RS07185 or WP_001578423.1) or (WCK_RS19420 or WP_001577685.1) | -